Branched Chain Amino Acid Biosynthesis in an organism or community that the file does not name
Subsystem of 2015_08_06_model (marichards/methanococcus), a genome-scale metabolic model of an organism or community that the file does not name. It holds 8 reactions and 6 genes.

- 2-Oxoglutarate + L-Leucine ⇌ L-Glutamate + 4MOP in the cytosol. L-Leucine:2-oxoglutarate aminotransferase (EC 2.6.1.42, 2.6.1.6, 2.6.1.67), encoded by mmp0132.
- 2_3-Dihydroxy-isovalerate → H2O + 3-Methyl-2-oxobutanoate in the cytosol. 2,3-Dihydroxy-3-methylbutanoate hydro-lyase (EC 4.2.1.9), encoded by mmp0318.
- Acetyl-CoA + H2O + 3-Methyl-2-oxobutanoate → H + CoA + 2-Isopropylmalate in the cytosol. 3-Carboxy-3-hydroxy-4-methylpentanoate 3-methyl-2-oxobutanoate-lyase (EC 2.3.3.13, 4.1.3.12), encoded by mmp1063.
- 2-Isopropylmalate ⇌ H2O + 2-Isopropylmaleate in the cytosol. 2-Isopropylmalate hydro-lyase (EC 4.2.1.33), encoded by mmp0136 or mmp1149.
- 3-Isopropylmalate ⇌ H2O + 2-Isopropylmaleate in the cytosol. 3-Isopropylmalate hydro-lyase (EC 4.2.1.33), encoded by mmp1149 and mmp0136.
- 2_3-Dihydroxy-3-methylvalerate → H2O + 3MOP in the cytosol. (R)-2,3-Dihydroxy-3-methylpentanoate hydro-lyase (EC 4.2.1.9), encoded by mmp0318.
- NAD + 3-Isopropylmalate ⇌ H + NADH + 2-isopropyl-3-oxosuccinate in the cytosol. 3-Isopropylmalate:NAD+ oxidoreductase (EC 1.1.1.85), encoded by mmp0539.
- L-Threonine → NH3 + 2-Oxobutyrate in the cytosol. L-threonine ammonia-lyase (EC 4.3.1.19), no gene assigned.